One subsystem of BiGGr 562_28729, a genome-scale metabolic model of Escherichia coli (genome 562.28729): 12 reactions and 13 genes.
The model file names no subsystems; reactions are grouped by the subsystem or pathway that their identifiers have in BiGG, VMH, KEGG or MetaCyc, so a group may be only a fragment of its pathway.

1. glucose 6-phosphate dehydrogenase, EC 1.1.1.363, 1.1.1.49
   D-glucopyranose 6-phosphate(2-) + NADP(3-) <=> 6-O-phosphonato-D-glucono-1,5-lactone(2-) + hydron + NADPH(4-)  (cytosol)
   Genes: BAIKNLFN_04018

2. 6-phosphogluconolactonase, EC 3.1.1.31
   6-O-phosphonato-D-glucono-1,5-lactone(2-) + H2O => 6-phosphonatooxy-D-gluconate + hydron  (cytosol)
   Genes: BAIKNLFN_02295

3. 6-phosphogluconate dehydratase, EC 4.2.1.12
   6-phosphonatooxy-D-gluconate => 2-dehydro-3-deoxy-6-phosphonato-D-gluconate(3-) + H2O  (cytosol)
   Genes: BAIKNLFN_04017

4. 2-dehydro-3-deoxy-phosphogluconate aldolase, EC 4.1.2.14, 4.1.2.55
   2-dehydro-3-deoxy-6-phosphonato-D-gluconate(3-) => glyceraldehyde 3-phosphate(2-) + pyruvate  (cytosol)
   Genes: BAIKNLFN_04016

5. transaldolase, EC 2.2.1.2
   glyceraldehyde 3-phosphate(2-) + sedoheptulose 7-phosphate(2-) <=> D-erythrose 4-phosphate(2-) + beta-D-fructofuranose 6-phosphate(2-)  (cytosol)
   Genes: BAIKNLFN_01469 or BAIKNLFN_04787

6. Sedoheptulose 1,7-bisphosphate D-glyceraldehyde-3-phosphate-lyase, EC 4.1.2, 4.1.2.13
   sedoheptulose 1,7-bisphosphate(4-) <=> glycerone phosphate(2-) + D-erythrose 4-phosphate(2-)  (cytosol)
   Genes: BAIKNLFN_05321

7. transketolase, EC 2.2.1.1
   D-erythrose 4-phosphate(2-) + D-xylulose 5-phosphate(2-) <=> beta-D-fructofuranose 6-phosphate(2-) + glyceraldehyde 3-phosphate(2-)  (cytosol)
   Genes: BAIKNLFN_05335 or BAIKNLFN_04788

8. transketolase, EC 2.2.1.1
   D-ribofuranose 5-phosphate(2-) + D-xylulose 5-phosphate(2-) <=> glyceraldehyde 3-phosphate(2-) + sedoheptulose 7-phosphate(2-)  (cytosol)
   Genes: BAIKNLFN_05335 or BAIKNLFN_04788

9. phosphofructokinase (s7p), EC 2.7.1, 2.7.1.11
   ATP(4-) + sedoheptulose 7-phosphate(2-) => ADP(3-) + hydron + sedoheptulose 1,7-bisphosphate(4-)  (cytosol)
   Genes: BAIKNLFN_00790

10. phosphogluconate dehydrogenase, EC 1.1.1.351, 1.1.1.44
   6-phosphonatooxy-D-gluconate + NADP(3-) => CO2 + NADPH(4-) + D-ribulose 5-phosphate(2-)  (cytosol)
   Genes: BAIKNLFN_04275

11. ribulose 5-phosphate 3-epimerase, EC 5.1.3.1
   D-ribulose 5-phosphate(2-) <=> D-xylulose 5-phosphate(2-)  (cytosol)
   Genes: BAIKNLFN_00167

12. ribose-5-phosphate isomerase, EC 5.3.1.6
   D-ribofuranose 5-phosphate(2-) <=> D-ribulose 5-phosphate(2-)  (cytosol)
   Genes: BAIKNLFN_05310

Genes: BAIKNLFN_00790, BAIKNLFN_04016, BAIKNLFN_02295, BAIKNLFN_00167, BAIKNLFN_01469, BAIKNLFN_04787, BAIKNLFN_05335, BAIKNLFN_04788, BAIKNLFN_04017, BAIKNLFN_04275, BAIKNLFN_04018, BAIKNLFN_05321, BAIKNLFN_05310

Subsystem: Pentose phosphate pathway